Fatty acid elongation in an organism or community that the file does not name
Subsystem of Skeletal Muscle ['T1(81398)'] (ACabbia/tissueModels-distance), a genome-scale metabolic model of an organism or community that the file does not name. It holds 11 reactions and 7 genes.
The model file names no subsystems; reactions are grouped by the subsystem or pathway that their identifiers have in BiGG, VMH, KEGG or MetaCyc, so a group may be only a fragment of its pathway.

reaction | equation | compartment | EC | gene rule | PMID
fatty acyl-CoA desaturase (n-C18:1CoA -> n-C18:2CoA) | proton + NADH(2-) + dioxygen + oleoyl-CoA(4-) -> 2 water + linoelaidyl coenzyme A + NAD(1-) | cytoplasm | - | HGNC:3575 | -
fatty-acyl-CoA elongation (n-C20:4CoA) | arachidonoyl-CoA(4-) + 5 proton + malonyl-CoA(5-) + 4 NADPH(4-) + dioxygen -> (7Z,10Z,13Z,16Z)-docosatetraenoyl-CoA(4-) + carbon dioxide + coenzyme A(4-) + 3 water + 4 NADP(3-) | cytoplasm | - | HGNC:14415 or HGNC:14416 or HGNC:15829 or HGNC:21308 | -
fatty acyl-CoA synthase (n-C8:0CoA), lumped reaction | acetyl-CoA(4-) + 9 proton + 3 malonyl-CoA(5-) + 6 NADPH(4-) -> 3 carbon dioxide + 3 coenzyme A(4-) + 3 water + 6 NADP(3-) + octanoyl-CoA(4-) | cytoplasm | 2.3.1.86 | HGNC:3594 | -
fatty acyl-CoA synthase (n-C10:0CoA) | 3 proton + malonyl-CoA(5-) + 2 NADPH(4-) + octanoyl-CoA(4-) -> carbon dioxide + coenzyme A(4-) + decanoyl-CoA(4-) + water + 2 NADP(3-) | cytoplasm | 2.3.1.86 | (HGNC:14416 and HGNC:15829 and HGNC:21308 and HGNC:3594) or HGNC:3594 | -
fatty-acyl-CoA synthase (n-C12:0CoA) | decanoyl-CoA(4-) + 3 proton + malonyl-CoA(5-) + 2 NADPH(4-) -> carbon dioxide + coenzyme A(4-) + lauroyl-CoA(4-) + water + 2 NADP(3-) | cytoplasm | 2.3.1.86 | (HGNC:14416 and HGNC:15829 and HGNC:21308 and HGNC:3594) or HGNC:3594 | -
fatty-acyl-CoA synthase (n-C14:0CoA) | lauroyl-CoA(4-) + 3 proton + malonyl-CoA(5-) + 2 NADPH(4-) -> carbon dioxide + coenzyme A(4-) + water + 2 NADP(3-) + myristoyl-CoA(4-) | cytoplasm | 2.3.1.86 | (HGNC:14416 and HGNC:15829 and HGNC:21308 and HGNC:3594) or HGNC:3594 | -
fatty-acyl-CoA synthase (n-C16:0CoA) | 3 proton + malonyl-CoA(5-) + 2 NADPH(4-) + myristoyl-CoA(4-) -> carbon dioxide + coenzyme A(4-) + water + 2 NADP(3-) + palmitoyl-CoA(4-) | cytoplasm | 2.3.1.86 | (HGNC:14416 and HGNC:15829 and HGNC:21308 and HGNC:3594) or HGNC:3594 | -
palmitoyl-CoA desaturase (n-C16:0CoA -> n-C16:1CoA) | proton + NADH(2-) + dioxygen + palmitoyl-CoA(4-) -> 2 water + (E)-hexadec-2-enoyl-CoA(4-) + NAD(1-) | cytoplasm | - | HGNC:10571 | -
fatty-acyl-CoA synthase (n-C18:0CoA) | 3 proton + malonyl-CoA(5-) + 2 NADPH(4-) + palmitoyl-CoA(4-) -> carbon dioxide + coenzyme A(4-) + water + 2 NADP(3-) + stearoyl-CoA(4-) | cytoplasm | 2.3.1.86 | (HGNC:14416 and HGNC:15829 and HGNC:21308 and HGNC:3594) or HGNC:3594 | -
stearoyl-CoA desaturase (n-C18:0CoA -> n-C18:1CoA) | proton + NADH(2-) + dioxygen + stearoyl-CoA(4-) -> 2 water + NAD(1-) + (11E)-octadecenoyl-CoA(4-) | cytoplasm | - | HGNC:10571 | -
stearoyl-CoA desaturase (n-C18:0CoA -> n-C18:1CoA) | proton + NADH(2-) + dioxygen + stearoyl-CoA(4-) -> 2 water + NAD(1-) + trans-2-octadecenoyl-CoA | cytoplasm | - | HGNC:10571 | -